AGORA2 Enterococcus faecium E1622: Glycerophospholipid metabolism
Organism: Enterococcus faecium E1622
112 reactions and 20 genes.

1. 14-methyl-hexa-decanoyl-ACP[acyl-carrier-protein] transferase (AIHPDCOATA), EC 2.3.1.180
   14-methyl-hexa-decanoyl-ACP + Coenzyme A ⇌ acyl carrier protein + fa12coa,Anteiso-C17:0 CoA Anteisoheptadecanoyl-CoA  (cytosol)
   Genes: OIM_RS14445 or OIM_RS12715

2. 2-methylbutanoyl-CoA[acyl-carrier-protein] transferase (2MBCOATA), EC 2.3.1.180
   2-methylbutanoyl-CoA(4-) + acyl carrier protein ⇌ 2-methylbutanoyl-ACP,2-methylbutyryl-ACP + Coenzyme A  (cytosol)
   Genes: OIM_RS14445 or OIM_RS12715

3. 12-methyl-tetra-decanoyl-ACP[acyl-carrier-protein] transferase (AIPDCOATA), EC 2.3.1.180
   12-methyl-tetra-decanoyl-ACP + Coenzyme A ⇌ acyl carrier protein + fa4coa,Anteiso-C15:0 CoA Anteisopentadecanoyl-CoA  (cytosol)
   Genes: OIM_RS12715 or OIM_RS14445

4. 2-methylpropionyl-CoA[acyl-carrier-protein] transferase (IBCOATA), EC 2.3.1.180
   acyl carrier protein + isobutyryl-CoA(4-) ⇌ 2-methylpropionyl-ACP,isobutyryl-ACP + Coenzyme A  (cytosol)
   Genes: OIM_RS14445 or OIM_RS12715

5. 14-methyl-pentadecanoyl-ACP[acyl-carrier-protein] transferase (IHDCOATA), EC 2.3.1.180
   14-methyl-pentadecanoyl-ACP + Coenzyme A ⇌ acyl carrier protein + fa6coa,Iso-C16:0 CoA Isohexadecanoyl-CoA  (cytosol)
   Genes: OIM_RS14445 or OIM_RS12715

6. 15-methyl-hexa-decanoyl-ACP[acyl-carrier-protein] transferase (IHPDCOATA), EC 2.3.1.180
   15-methyl-hexa-decanoyl-ACP + Coenzyme A ⇌ acyl carrier protein + fa11coa, Iso-C17:0 CoA Isoheptadecanoyl-CoA  (cytosol)
   Genes: OIM_RS12715 or OIM_RS14445

7. 13-methyl-tetra-decanoyl-ACP[acyl-carrier-protein] transferase (IPDCOATA), EC 2.3.1.180
   13-methyl-tetra-decanoyl-ACP + Coenzyme A ⇌ acyl carrier protein + fa3coa,Iso-C15:0 CoA Isopentadecanoyl-CoA  (cytosol)
   Genes: OIM_RS12715 or OIM_RS14445

8. 12-methyl-tridecanoyl-ACP[acyl-carrier-protein] transferase (ITDCOATA), EC 2.3.1.180
   12-methyl-tridecanoyl-ACP + Coenzyme A ⇌ acyl carrier protein + fa1coa,Iso-C14:0 CoA Isotetradecanoyl-CoA  (cytosol)
   Genes: OIM_RS12715 or OIM_RS14445

9. 3-methylbutanoyl-CoA[acyl-carrier-protein] transferase (IVCOATA), EC 2.3.1.180
   acyl carrier protein + Isovaleryl-CoA ⇌ 3-methylbutanoyl-ACP,isovaleryl-ACP + Coenzyme A  (cytosol)
   Genes: OIM_RS12715 or OIM_RS14445

10. hexadecanoyl-ACP[acyl-carrier-protein] transferase (PMTCOATA), EC 2.3.1.180
   Coenzyme A + Palmitoyl-ACP (n-C16:0ACP) ⇌ acyl carrier protein + Palmitoyl-CoA (n-C16:0CoA)  (cytosol)
   Genes: OIM_RS14445 or OIM_RS12715

11. stearyl-ACP[acyl-carrier-protein] transferase (STCOATA), EC 2.3.1.180
   Coenzyme A + Octadecanoyl-ACP (n-C18:0ACP) ⇌ acyl carrier protein + Stearoyl-CoA (n-C18:0CoA)  (cytosol)
   Genes: OIM_RS12715 or OIM_RS14445

12. tetradecanoyl-ACP[acyl-carrier-protein] transferase (TDCOATA), EC 2.3.1.180
   Coenzyme A + Myristoyl-ACP (n-C14:0ACP) ⇌ acyl carrier protein + Tetradecanoyl-CoA (n-C14:0CoA)  (cytosol)
   Genes: OIM_RS14445 or OIM_RS12715

13. myristoyl-1-acylglycerol-3-phosphate O-acyltransferase (ACOAAGPAT140), EC 2.3.1.51
   1-tetradecanoyl-sn-glycerol 3-phosphate + Tetradecanoyl-CoA (n-C14:0CoA) → Coenzyme A + 1,2-ditetradecanoyl-sn-glycerol 3-phosphate  (cytosol)
   Genes: OIM_RS16635

14. CDP-diacylglycerol synthetase (n-C14:0) (DASYN140), EC 2.7.7.41
   CTP + proton + 1,2-ditetradecanoyl-sn-glycerol 3-phosphate → CDP-1,2-ditetradecanoylglycerol + Diphosphate  (cytosol)
   Genes: OIM_RS09225

15. Phosphatidylglycerol synthase (n-C14:0) (PGSA140), EC 2.7.8.5
   CDP-1,2-ditetradecanoylglycerol + Glycerol 3-phosphate → CMP + proton + Phosphatidylglycerophosphate (ditetradecanoyl, n-C14:0)  (cytosol)
   Genes: OIM_RS12540 or OIM_RS17095

16. stearoyl-1-acylglycerol-3-phosphate O-acyltransferase (ACOAAGPAT180), EC 2.3.1.51
   1-octadecanoyl-sn-glycerol 3-phosphate + Stearoyl-CoA (n-C18:0CoA) → Coenzyme A + 1,2-dioctadecanoyl-sn-glycerol 3-phosphate  (cytosol)
   Genes: OIM_RS16635

17. CDP-diacylglycerol synthetase (n-C18:0) (DASYN180), EC 2.7.7.41
   CTP + proton + 1,2-dioctadecanoyl-sn-glycerol 3-phosphate → CDP-1,2-dioctadecanoylglycerol + Diphosphate  (cytosol)
   Genes: OIM_RS09225

18. Phosphatidylglycerol synthase (n-C18:0) (PGSA180), EC 2.7.8.5
   CDP-1,2-dioctadecanoylglycerol + Glycerol 3-phosphate → CMP + proton + Phosphatidylglycerophosphate (dioctadecanoyl, n-C18:0)  (cytosol)
   Genes: OIM_RS17095 or OIM_RS12540

19. phosphatidylglycerol phosphate phosphatase (n-C18:0) (PGPP180), EC 3.1.3.27
   Water + Phosphatidylglycerophosphate (dioctadecanoyl, n-C18:0) → Phosphatidylglycerol (dioctadecanoyl, n-C18:0) + hydrogenphosphate  (cytosol)

20. stearoyl-cardiolipin synthase (CLPNS180), EC 2.7.8.-
   2 Phosphatidylglycerol (dioctadecanoyl, n-C18:0) ⇌ cardiolipin (tetraoctadecanoyl, n-C18:0) + Glycerol  (cytosol)
   Genes: OIM_RS10615 or OIM_RS06125

21. myristoyl-cardiolipin synthase (CLPNS140), EC 2.7.8.-
   2 Phosphatidylglycerol (ditetradecanoyl, n-C14:0) ⇌ cardiolipin (tetratetradecanoyl, n-C14:0) + Glycerol  (cytosol)
   Genes: OIM_RS06125 or OIM_RS10615

22. palmitoyl-cardiolipin synthase (CLPNS160), EC 2.7.8.-
   2 Phosphatidylglycerol (dihexadecanoyl, n-C16:0) ⇌ cardiolipin (tetrahexadecanoyl, n-C16:0) + Glycerol  (cytosol)
   Genes: OIM_RS06125 or OIM_RS10615

23. anteisopentadecanoyl-cardiolipin synthase (CLPNSAI15), EC 2.7.8.-
   2 Phosphatidylglycerol (12-methyl-tetradecanoyl, anteiso-C15) ⇌ cardiolipin (12-methyl-tetradecanoyl, anteiso-C15) + Glycerol  (cytosol)
   Genes: OIM_RS10615 or OIM_RS06125

24. anteisoheptadecanoyl-cardiolipin synthase (CLPNSAI17), EC 2.7.8.-
   2 Phosphatidylglycerol (14-methyl-hexadecanoyl, anteiso-C17) ⇌ cardiolipin (14-methyl-hexadecanoyl, anteiso-C17) + Glycerol  (cytosol)
   Genes: OIM_RS10615 or OIM_RS06125

25. isotetradecanoyl-cardiolipin synthase (CLPNSI14), EC 2.7.8.-
   2 Phosphatidylglycerol (12-methyltridecanoyl, iso-C14) ⇌ cardiolipin (12-methyl-tridecanoyl, iso-C14) + Glycerol  (cytosol)
   Genes: OIM_RS06125 or OIM_RS10615

26. isopentadecanoyl-cardiolipin synthase (CLPNSI15), EC 2.7.8.-
   2 Phosphatidylglycerol (13-methyltetradecanoyl, iso-C15) ⇌ cardiolipin (13-methyl-tetradecanoyl, iso-C15) + Glycerol  (cytosol)
   Genes: OIM_RS06125 or OIM_RS10615

27. isohexadecanoyl-cardiolipin synthase (CLPNSI16), EC 2.7.8.-
   2 Phosphatidylglycerol (14-methylpentadecanoyl, iso-C16) ⇌ cardiolipin (14-methyl-pentadecanoyl, iso-C16) + Glycerol  (cytosol)
   Genes: OIM_RS06125 or OIM_RS10615

28. isoheptadecanoyl-cardiolipin synthase (CLPNSI17), EC 2.7.8.-
   2 Phosphatidylglycerol (15-methyl-hexadecanoyl, iso-C17) ⇌ cardiolipin (15-methyl-hexadecanoyl, iso-C17) + Glycerol  (cytosol)
   Genes: OIM_RS06125 or OIM_RS10615

29. Glycerol dehydrogenase (GLYCDx), EC 1.1.1.6
   Glycerol + Nicotinamide adenine dinucleotide → glycerone + proton + Nicotinamide adenine dinucleotide - reduced  (cytosol)
   Genes: OIM_RS08210 or OIM_RS15875

30. Glycerol Kinase (GLYK), EC 2.7.1.30
   ATP + Glycerol → ADP + Glycerol 3-phosphate + proton  (cytosol)
   Genes: OIM_RS12560

31. glycerol-3-phosphate acyltransferase (C12:0) (G3PAT120), EC 2.3.1.15
   Dodecanoyl-ACP (n-C12:0ACP) + Glycerol 3-phosphate → 1-acyl-sn-glycerol 3-phosphate(2-) + acyl carrier protein  (cytosol)
   Genes: OIM_RS06475 and OIM_RS13655

32. 1-tetradecanoyl-sn-glycerol 3-phosphate O-acyltransferase (n-C12:0) (AGPAT120), EC 2.3.1.51
   1-acyl-sn-glycerol 3-phosphate(2-) + Dodecanoyl-ACP (n-C12:0ACP) → acyl carrier protein + 1,2-didodecanoyl-sn-glycerol 3-phosphate  (cytosol)
   Genes: OIM_RS16635

33. CDP-diacylglycerol synthetase (n-C12:0) (DASYN120), EC 2.7.7.41
   CTP + proton + 1,2-didodecanoyl-sn-glycerol 3-phosphate → CDP-1,2-didodecanoylglycerol + Diphosphate  (cytosol)
   Genes: OIM_RS09225

34. Phosphatidylglycerol synthase (n-C12:0) (PGSA120), EC 2.7.8.5
   CDP-1,2-didodecanoylglycerol + Glycerol 3-phosphate → CMP + proton + Phosphatidylglycerophosphate (didodecanoyl, n-C12:0)  (cytosol)
   Genes: OIM_RS17095 or OIM_RS12540

35. glycerol-3-phosphate acyltransferase (C14:0) (G3PAT140), EC 2.3.1.15
   Glycerol 3-phosphate + Myristoyl-ACP (n-C14:0ACP) → 1-tetradecanoyl-sn-glycerol 3-phosphate + acyl carrier protein  (cytosol)
   Genes: OIM_RS13655 and OIM_RS06475

36. 1-tetradecanoyl-sn-glycerol 3-phosphate O-acyltransferase (n-C14:0) (AGPAT140), EC 2.3.1.51
   1-tetradecanoyl-sn-glycerol 3-phosphate + Myristoyl-ACP (n-C14:0ACP) → acyl carrier protein + 1,2-ditetradecanoyl-sn-glycerol 3-phosphate  (cytosol)
   Genes: OIM_RS16635

37. glycerol-3-phosphate acyltransferase (C14:1) (G3PAT141), EC 2.3.1.15
   Glycerol 3-phosphate + cis-tetradec-7-enoyl-[acyl-carrier protein] (n-C14:1) → 1-tetradec-7-enoyl-sn-glycerol 3-phosphate + acyl carrier protein  (cytosol)
   Genes: OIM_RS13655 and OIM_RS06475

38. 1-tetradec-7-enoyl-sn-glycerol 3-phosphate O-acyltransferase (n-C14:1) (AGPAT141), EC 2.3.1.51
   1-tetradec-7-enoyl-sn-glycerol 3-phosphate + cis-tetradec-7-enoyl-[acyl-carrier protein] (n-C14:1) → acyl carrier protein + 1,2-ditetradec-7-enoyl-sn-glycerol 3-phosphate  (cytosol)
   Genes: OIM_RS16635

39. CDP-diacylglycerol synthetase (n-C14:1) (DASYN141), EC 2.7.7.41
   CTP + proton + 1,2-ditetradec-7-enoyl-sn-glycerol 3-phosphate → CDP-1,2-ditetradec-7-enoylglycerol + Diphosphate  (cytosol)
   Genes: OIM_RS09225

40. Phosphatidylglycerol synthase (n-C14:1) (PGSA141), EC 2.7.8.5
   CDP-1,2-ditetradec-7-enoylglycerol + Glycerol 3-phosphate → CMP + proton + Phosphatidylglycerophosphate (ditetradec-7-enoyl, n-C14:1)  (cytosol)
   Genes: OIM_RS12540 or OIM_RS17095

41. glycerol-3-phosphate acyltransferase (C16:0) (G3PAT160), EC 2.3.1.15
   Glycerol 3-phosphate + Palmitoyl-ACP (n-C16:0ACP) → 1-hexadecanoyl-sn-glycerol 3-phosphate + acyl carrier protein  (cytosol)
   Genes: OIM_RS06475 and OIM_RS13655

42. palmitoyl-1-acylglycerol-3-phosphate O-acyltransferase (ACOAAGPAT160), EC 2.3.1.51
   1-hexadecanoyl-sn-glycerol 3-phosphate + Palmitoyl-CoA (n-C16:0CoA) → Coenzyme A + 1,2-dihexadecanoyl-sn-glycerol 3-phosphate  (cytosol)
   Genes: OIM_RS16635

43. CDP-diacylglycerol synthetase (n-C16:0) (DASYN160), EC 2.7.7.41
   CTP + proton + 1,2-dihexadecanoyl-sn-glycerol 3-phosphate → CDP-1,2-dihexadecanoylglycerol + Diphosphate  (cytosol)
   Genes: OIM_RS09225

44. Phosphatidylglycerol synthase (n-C16:0) (PGSA160), EC 2.7.8.5
   CDP-1,2-dihexadecanoylglycerol + Glycerol 3-phosphate → CMP + proton + Phosphatidylglycerophosphate (dihexadecanoyl, n-C16:0)  (cytosol)
   Genes: OIM_RS17095 or OIM_RS12540

45. 1-hexadecanoyl-sn-glycerol 3-phosphate O-acyltransferase (n-C16:0) (AGPAT160), EC 2.3.1.51
   1-hexadecanoyl-sn-glycerol 3-phosphate + Palmitoyl-ACP (n-C16:0ACP) → acyl carrier protein + 1,2-dihexadecanoyl-sn-glycerol 3-phosphate  (cytosol)
   Genes: OIM_RS16635

46. glycerol-3-phosphate acyltransferase (C16:1) (G3PAT161), EC 2.3.1.15
   Glycerol 3-phosphate + cis-hexadec-9-enoyl-[acyl-carrier protein] (n-C16:1) → 1-hexadec-9-enoyl-sn-glycerol 3-phosphate + acyl carrier protein  (cytosol)
   Genes: OIM_RS06475 and OIM_RS13655

47. 1-hexadec-7-enoyl-sn-glycerol 3-phosphate O-acyltransferase (n-C16:1) (AGPAT161), EC 2.3.1.51
   1-hexadec-9-enoyl-sn-glycerol 3-phosphate + cis-hexadec-9-enoyl-[acyl-carrier protein] (n-C16:1) → acyl carrier protein + 1,2-dihexadec-9-enoyl-sn-glycerol 3-phosphate  (cytosol)
   Genes: OIM_RS16635

48. CDP-diacylglycerol synthetase (n-C16:1) (DASYN161), EC 2.7.7.41
   CTP + proton + 1,2-dihexadec-9-enoyl-sn-glycerol 3-phosphate → CDP-1,2-dihexadec-9-enoylglycerol + Diphosphate  (cytosol)
   Genes: OIM_RS09225

49. Phosphatidylglycerol synthase (n-C16:1) (PGSA161), EC 2.7.8.5
   CDP-1,2-dihexadec-9-enoylglycerol + Glycerol 3-phosphate → CMP + proton + Phosphatidylglycerophosphate (dihexadec-9-enoyl, n-C16:1)  (cytosol)
   Genes: OIM_RS12540 or OIM_RS17095

50. glycerol-3-phosphate acyltransferase (C18:0) (G3PAT180), EC 2.3.1.15
   Glycerol 3-phosphate + Octadecanoyl-ACP (n-C18:0ACP) → 1-octadecanoyl-sn-glycerol 3-phosphate + acyl carrier protein  (cytosol)
   Genes: OIM_RS06475 and OIM_RS13655

51. 1-octadecanoyl-sn-glycerol 3-phosphate O-acyltransferase (n-C18:0) (AGPAT180), EC 2.3.1.51
   1-octadecanoyl-sn-glycerol 3-phosphate + Octadecanoyl-ACP (n-C18:0ACP) → acyl carrier protein + 1,2-dioctadecanoyl-sn-glycerol 3-phosphate  (cytosol)
   Genes: OIM_RS16635

52. glycerol-3-phosphate acyltransferase (C18:1) (G3PAT181), EC 2.3.1.15
   Glycerol 3-phosphate + cis-octadec-11-enoyl-[acyl-carrier protein] (n-C18:1) → 1-octadec-11-enoyl-sn-glycerol 3-phosphate + acyl carrier protein  (cytosol)
   Genes: OIM_RS06475 and OIM_RS13655

53. 1-octadec-7-enoyl-sn-glycerol 3-phosphate O-acyltransferase (n-C18:1) (AGPAT181), EC 2.3.1.51
   1-octadec-11-enoyl-sn-glycerol 3-phosphate + cis-octadec-11-enoyl-[acyl-carrier protein] (n-C18:1) → acyl carrier protein + 1,2-dioctadec-11-enoyl-sn-glycerol 3-phosphate  (cytosol)
   Genes: OIM_RS16635

54. CDP-diacylglycerol synthetase (n-C18:1) (DASYN181), EC 2.7.7.41
   CTP + proton + 1,2-dioctadec-11-enoyl-sn-glycerol 3-phosphate → CDP-1,2-dioctadec-11-enoylglycerol + Diphosphate  (cytosol)
   Genes: OIM_RS09225

55. Phosphatidylglycerol synthase (n-C18:1) (PGSA181), EC 2.7.8.5
   CDP-1,2-dioctadec-11-enoylglycerol + Glycerol 3-phosphate → CMP + proton + Phosphatidylglycerophosphate (dioctadec-11-enoyl, n-C18:1)  (cytosol)
   Genes: OIM_RS12540 or OIM_RS17095

56. anteisopentadecanoyl-glycerol-3-phosphate O-acyltransferase (G3PATAI15), EC 2.3.1.15
   fa4coa,Anteiso-C15:0 CoA Anteisopentadecanoyl-CoA + Glycerol 3-phosphate + proton → 1-anteisopentadecanoyl-sn-glycerol 3-phosphate (12-methyl-tetradecanoyl, anteiso-C15) + Coenzyme A  (cytosol)
   Genes: OIM_RS13655 and OIM_RS06475

57. anteisopentadecanoyl-1-acylglycerol-3-phosphate O-acyltransferase (ACOAAGPATAI15), EC 2.3.1.51
   1-anteisopentadecanoyl-sn-glycerol 3-phosphate (12-methyl-tetradecanoyl, anteiso-C15) + fa4coa,Anteiso-C15:0 CoA Anteisopentadecanoyl-CoA → Coenzyme A + proton + 1,2-dianteisopentadecanoyl-sn-glycerol 3-phosphate (12-methyl-tetradecanoyl, anteiso-C15)  (cytosol)
   Genes: OIM_RS16635

58. anteisopentadecanoyl-phosphatidate cytidylyltransferase (DASYNAI15), EC 2.7.7.41
   CTP + proton + 1,2-dianteisopentadecanoyl-sn-glycerol 3-phosphate (12-methyl-tetradecanoyl, anteiso-C15) → CDP-1,2-dianteisopentadecanoylglycerol (12-methyl-tetradecanoyl, anteiso-C15) + Diphosphate  (cytosol)
   Genes: OIM_RS09225

59. anteisopentadecanoyl-CDPdiacylglycerolsn-glycerol-3-phosphate 3-phosphatidyltransferase (PGSAAI15), EC 2.7.8.5
   CDP-1,2-dianteisopentadecanoylglycerol (12-methyl-tetradecanoyl, anteiso-C15) + Glycerol 3-phosphate → CMP + proton + Phosphatidylglycerophosphate (12-methyl-tetradecanoyl, anteiso-C15)  (cytosol)
   Genes: OIM_RS17095 or OIM_RS12540

60. anteisoheptadecanoyl-glycerol-3-phosphate O-acyltransferase (G3PATAI17), EC 2.3.1.15
   fa12coa,Anteiso-C17:0 CoA Anteisoheptadecanoyl-CoA + Glycerol 3-phosphate → 1-anteisoheptadecanoyl-sn-glycerol 3-phosphate (14-methyl-hexadecanoyl, anteiso-C17) + Coenzyme A  (cytosol)
   Genes: OIM_RS13655 and OIM_RS06475

61. anteisoheptadecanoyl-1-acylglycerol-3-phosphate O-acyltransferase (ACOAAGPATAI17), EC 2.3.1.51
   1-anteisoheptadecanoyl-sn-glycerol 3-phosphate (14-methyl-hexadecanoyl, anteiso-C17) + fa12coa,Anteiso-C17:0 CoA Anteisoheptadecanoyl-CoA → Coenzyme A + 1,2-dianteisoheptadecanoyl-sn-glycerol 3-phosphate (14-methyl-hexadecanoyl, anteiso-C17)  (cytosol)
   Genes: OIM_RS16635

62. anteisoheptadecanoyl-phosphatidate cytidylyltransferase (DASYNAI17), EC 2.7.7.41
   CTP + proton + 1,2-dianteisoheptadecanoyl-sn-glycerol 3-phosphate (14-methyl-hexadecanoyl, anteiso-C17) → CDP-1,2-dianteisoheptadecanoylglycerol (14-methyl-hexadecanoyl, anteiso-C17) + Diphosphate  (cytosol)
   Genes: OIM_RS09225

63. anteisoheptadecanoyl-CDPdiacylglycerolsn-glycerol-3-phosphate 3-phosphatidyltransferase (PGSAAI17), EC 2.7.8.5
   CDP-1,2-dianteisoheptadecanoylglycerol (14-methyl-hexadecanoyl, anteiso-C17) + Glycerol 3-phosphate → CMP + proton + Phosphatidylglycerophosphate (14-methyl-hexadecanoyl, anteiso-C17)  (cytosol)
   Genes: OIM_RS17095 or OIM_RS12540

64. anteisoheptadecanoyl-Phosphatidylglycerophosphate phosphohydrolase (PGPPAI17), EC 3.1.3.27
   Water + Phosphatidylglycerophosphate (14-methyl-hexadecanoyl, anteiso-C17) → Phosphatidylglycerol (14-methyl-hexadecanoyl, anteiso-C17) + hydrogenphosphate  (cytosol)

65. anteisoheptadecanoyl-CDPdiacylglycerol-serine O-phosphatidyltransferase (PSSAAI17), EC 2.7.8.8
   CDP-1,2-dianteisoheptadecanoylglycerol (14-methyl-hexadecanoyl, anteiso-C17) + L-serine → CMP + proton + Phosphatidylserine (14-methyl-hexadecanoyl, anteiso-C17)  (cytosol)

66. anteisoheptadecanoyl-phosphatidylserine decarboxylase (PSDAI17), EC 4.1.1.65
   proton + Phosphatidylserine (14-methyl-hexadecanoyl, anteiso-C17) → Carbon dioxide + Phosphatidylethanolamine (14-methyl-hexadecanoyl, anteiso-C17)  (cytosol)

67. anteisoheptadecanoyl-phosphatidic acid phosphatase (PAAI17P), EC 3.1.3.4
   Water + 1,2-dianteisoheptadecanoyl-sn-glycerol 3-phosphate (14-methyl-hexadecanoyl, anteiso-C17) → 1,2-Dianteisoheptadecanoyl-sn-glycerol + hydrogenphosphate  (cytosol)

68. anteisoheptadecanoyl-UDP-glucosyltransferase (monoglucosyl) (AIHDUDPMG)
   1,2-Dianteisoheptadecanoyl-sn-glycerol + UDPglucose ⇌ proton + Monoglucosyl-1,2 dianteisoheptadecanoylglycerol + UDP  (cytosol)

69. anteisoheptadecanoyl-UDP-glucosyltransferase (diglucosyl) (AIHDUPDG)
   Monoglucosyl-1,2 dianteisoheptadecanoylglycerol + UDPglucose ⇌ Diglucosyl-1,2 dianteisoheptadecanoylglycerol + proton + UDP  (cytosol)

70. anteisoheptadecanoyl-Diacylglycerol kinase (IAHDGK), EC 2.7.1.107
   1,2-Dianteisoheptadecanoyl-sn-glycerol + ATP → ADP + proton + 1,2-dianteisoheptadecanoyl-sn-glycerol 3-phosphate (14-methyl-hexadecanoyl, anteiso-C17)  (cytosol)
   Genes: OIM_RS10390

71. isotetradecanoyl-glycerol-3-phosphate O-acyltransferase (G3PATI14), EC 2.3.1.15
   Glycerol 3-phosphate + proton + fa1coa,Iso-C14:0 CoA Isotetradecanoyl-CoA → 1-isotetradecanoyl-sn-glycerol 3-phosphate (12-methyl-tridecanoyl, iso-C14) + Coenzyme A  (cytosol)
   Genes: OIM_RS13655 and OIM_RS06475

72. isotetradecanoyl-1-acylglycerol-3-phosphate O-acyltransferase (ACOAAGPATI14), EC 2.3.1.51
   1-isotetradecanoyl-sn-glycerol 3-phosphate (12-methyl-tridecanoyl, iso-C14) + fa1coa,Iso-C14:0 CoA Isotetradecanoyl-CoA → Coenzyme A + proton + 1,2-diisotetradecanoyl-sn-glycerol 3-phosphate (12-methyl-tridecanoyl, iso-C14)  (cytosol)
   Genes: OIM_RS16635

73. isotetradecanoyl-phosphatidate cytidylyltransferase (DASYNI14), EC 2.7.7.41
   CTP + proton + 1,2-diisotetradecanoyl-sn-glycerol 3-phosphate (12-methyl-tridecanoyl, iso-C14) → CDP-1,2-diisotetradecanoylglycerol (12-methyl-tridecanoyl, iso-C14) + Diphosphate  (cytosol)
   Genes: OIM_RS09225

74. isotetradecanoyl-CDPdiacylglycerolsn-glycerol-3-phosphate 3-phosphatidyltransferase (PGSAI14), EC 2.7.8.5
   CDP-1,2-diisotetradecanoylglycerol (12-methyl-tridecanoyl, iso-C14) + Glycerol 3-phosphate → CMP + proton + Phosphatidylglycerophosphate (12-methyltridecanoyl, iso-C14)  (cytosol)
   Genes: OIM_RS17095 or OIM_RS12540

75. isopentadecanoyl-glycerol-3-phosphate O-acyltransferase (G3PATI15), EC 2.3.1.15
   Glycerol 3-phosphate + proton + fa3coa,Iso-C15:0 CoA Isopentadecanoyl-CoA → 1-isopentadecanoyl-sn-glycerol 3-phosphate (13-methyl-tetradecanoyl, iso-C15) + Coenzyme A  (cytosol)
   Genes: OIM_RS06475 and OIM_RS13655

76. isopentadecanoyl-1-acylglycerol-3-phosphate O-acyltransferase (ACOAAGPATI15), EC 2.3.1.51
   1-isopentadecanoyl-sn-glycerol 3-phosphate (13-methyl-tetradecanoyl, iso-C15) + fa3coa,Iso-C15:0 CoA Isopentadecanoyl-CoA → Coenzyme A + proton + 1,2-diisopentadecanoyl-sn-glycerol 3-phosphate (13-methyl-tetradecanoyl, iso-C15)  (cytosol)
   Genes: OIM_RS16635

77. isopentadecanoyl-phosphatidate cytidylyltransferase (DASYNI15), EC 2.7.7.41
   CTP + proton + 1,2-diisopentadecanoyl-sn-glycerol 3-phosphate (13-methyl-tetradecanoyl, iso-C15) → CDP-1,2-diisopentadecanoylglycerol (13-methyl-tetradecanoyl, iso-C15) + Diphosphate  (cytosol)
   Genes: OIM_RS09225

78. isopentadecanoyl-CDPdiacylglycerolsn-glycerol-3-phosphate 3-phosphatidyltransferase (PGSAI15), EC 2.7.8.5
   CDP-1,2-diisopentadecanoylglycerol (13-methyl-tetradecanoyl, iso-C15) + Glycerol 3-phosphate → CMP + proton + Phosphatidylglycerophosphate (13-methyltetradecanoyl, iso-C15)  (cytosol)
   Genes: OIM_RS17095 or OIM_RS12540

79. isohexadecanoyl-glycerol-3-phosphate O-acyltransferase (G3PATI16), EC 2.3.1.15
   Glycerol 3-phosphate + proton + fa6coa,Iso-C16:0 CoA Isohexadecanoyl-CoA → 1-isohexadecanoyl-sn-glycerol 3-phosphate (14-methyl-pentadecanoyl, iso-C16) + Coenzyme A  (cytosol)
   Genes: OIM_RS13655 and OIM_RS06475

80. isohexadecanoyl-1-acylglycerol-3-phosphate O-acyltransferase (ACOAAGPATI16), EC 2.3.1.51
   1-isohexadecanoyl-sn-glycerol 3-phosphate (14-methyl-pentadecanoyl, iso-C16) + fa6coa,Iso-C16:0 CoA Isohexadecanoyl-CoA → Coenzyme A + proton + 1,2-diisohexadecanoyl-sn-glycerol 3-phosphate (14-methyl-pentadecanoyl, iso-C16)  (cytosol)
   Genes: OIM_RS16635

81. isohexadecanoyl-phosphatidate cytidylyltransferase (DASYNI16), EC 2.7.7.41
   CTP + proton + 1,2-diisohexadecanoyl-sn-glycerol 3-phosphate (14-methyl-pentadecanoyl, iso-C16) → CDP-1,2-diisohexadecanoylglycerol (14-methyl-pentadecanoyl, iso-C16) + Diphosphate  (cytosol)
   Genes: OIM_RS09225

82. isohexadecanoyl-CDPdiacylglycerolsn-glycerol-3-phosphate 3-phosphatidyltransferase (PGSAI16), EC 2.7.8.5
   CDP-1,2-diisohexadecanoylglycerol (14-methyl-pentadecanoyl, iso-C16) + Glycerol 3-phosphate → CMP + proton + Phosphatidylglycerophosphate (14-methylpentadecanoyl, iso-C16)  (cytosol)
   Genes: OIM_RS17095 or OIM_RS12540

83. isoheptadecanoyl-glycerol-3-phosphate O-acyltransferase (G3PATI17), EC 2.3.1.15
   Glycerol 3-phosphate + fa11coa, Iso-C17:0 CoA Isoheptadecanoyl-CoA → 1-isoheptadecanoyl-sn-glycerol 3-phosphate (15-methyl-hexadecanoyl, iso-C17) + Coenzyme A  (cytosol)
   Genes: OIM_RS06475 and OIM_RS13655

84. isoheptadecanoyl-1-acylglycerol-3-phosphate O-acyltransferase (ACOAAGPATI17), EC 2.3.1.51
   1-isoheptadecanoyl-sn-glycerol 3-phosphate (15-methyl-hexadecanoyl, iso-C17) + fa11coa, Iso-C17:0 CoA Isoheptadecanoyl-CoA → Coenzyme A + 1,2-diisoheptadecanoyl-sn-glycerol 3-phosphate (15-methyl-hexadecanoyl, iso-C17)  (cytosol)
   Genes: OIM_RS16635

85. isoheptadecanoyl-phosphatidate cytidylyltransferase (DASYNI17), EC 2.7.7.41
   CTP + proton + 1,2-diisoheptadecanoyl-sn-glycerol 3-phosphate (15-methyl-hexadecanoyl, iso-C17) → CDP-1,2-diisoheptadecanoylglycerol (15-methyl-hexadecanoyl, iso-C17) + Diphosphate  (cytosol)
   Genes: OIM_RS09225

86. isoheptadecanoyl-CDPdiacylglycerolsn-glycerol-3-phosphate 3-phosphatidyltransferase (PGSAI17), EC 2.7.8.5
   CDP-1,2-diisoheptadecanoylglycerol (15-methyl-hexadecanoyl, iso-C17) + Glycerol 3-phosphate → CMP + proton + Phosphatidylglycerophosphate (15-methyl-hexadecanoyl, iso-C17)  (cytosol)
   Genes: OIM_RS17095 or OIM_RS12540

87. isoheptadecanoyl-Phosphatidylglycerophosphate phosphohydrolase (PGPPI17), EC 3.1.3.27
   Water + Phosphatidylglycerophosphate (15-methyl-hexadecanoyl, iso-C17) → Phosphatidylglycerol (15-methyl-hexadecanoyl, iso-C17) + hydrogenphosphate  (cytosol)

88. isoheptadecanoyl-CDPdiacylglycerol-serine O-phosphatidyltransferase (PSSAI17), EC 2.7.8.8
   CDP-1,2-diisoheptadecanoylglycerol (15-methyl-hexadecanoyl, iso-C17) + L-serine → CMP + proton + Phosphatidylserine (15-methyl-hexadecanoyl, iso-C17)  (cytosol)

89. isoheptadecanoyl-phosphatidylserine decarboxylase (PSDI17), EC 4.1.1.65
   proton + Phosphatidylserine (15-methyl-hexadecanoyl, iso-C17) → Carbon dioxide + Phosphatidylethanolamine (15-methyl-hexadecanoyl, iso-C17)  (cytosol)

90. isoheptadecanoyl-phosphatidic acid phosphatase (PAI17P), EC 3.1.3.4
   Water + 1,2-diisoheptadecanoyl-sn-glycerol 3-phosphate (15-methyl-hexadecanoyl, iso-C17) → 1,2-Diisoheptadecanoyl-sn-glycerol + hydrogenphosphate  (cytosol)

91. isoheptadecanoyl-Diacylglycerol kinase (IHDGK), EC 2.7.1.107
   1,2-Diisoheptadecanoyl-sn-glycerol + ATP → ADP + proton + 1,2-diisoheptadecanoyl-sn-glycerol 3-phosphate (15-methyl-hexadecanoyl, iso-C17)  (cytosol)
   Genes: OIM_RS10390

92. glycerol-3-phosphate cytidylyltransferase (G3PCT), EC 2.7.7.39
   CTP + Glycerol 3-phosphate + proton → CDPglycerol + Diphosphate  (cytosol)

93. Glycerol-3-Phosphate Dehydrogenase (NAD) (G3PD1), EC 1.1.1.94
   Glycerol 3-phosphate + Nicotinamide adenine dinucleotide ⇌ Dihydroxyacetone phosphate + proton + Nicotinamide adenine dinucleotide - reduced  (cytosol)
   Genes: OIM_RS15725 or OIM_RS10540

94. glycerol-3-phosphate dehydrogenase (NADP) (G3PD2), EC 1.1.1.94
   Glycerol 3-phosphate + Nicotinamide adenine dinucleotide phosphate → Dihydroxyacetone phosphate + proton + Nicotinamide adenine dinucleotide phosphate - reduced  (cytosol)
   Genes: OIM_RS10540 or OIM_RS15725

95. glycerol 3 phosphate oxidase (G3PO), EC 1.1.3.21
   Glycerol 3-phosphate + O2 → Dihydroxyacetone phosphate + Hydrogen peroxide  (cytosol)
   Genes: OIM_RS12555

96. Phosphatidylserine syntase (n-C18:0) (PSSA180), EC 2.7.8.8
   CDP-1,2-dioctadecanoylglycerol + L-serine → CMP + proton + phosphatidylserine (dioctadecanoyl, n-C18:0)  (cytosol)

97. Phosphatidylserine decarboxylase (n-C18:0) (PSD180), EC 4.1.1.65
   proton + phosphatidylserine (dioctadecanoyl, n-C18:0) → Carbon dioxide + phosphatidylethanolamine (dioctadecanoyl, n-C18:0)  (cytosol)

98. apolipoprotein N acyl transferase (APAT), EC 2.3.1.-
   Acetyl-CoA + Water + 2,3,4,5-Tetrahydrodipicolinate ⇌ N Acetyl L 2 amino 6 oxopimelate + Coenzyme A  (cytosol)
   Genes: 1138905.3.1335.peg

99. diacylglycerol kinase (n-C12:0) (DAGK120), EC 2.7.1.107
   1,2-Diacyl-sn-glycerol (didodecanoyl, n-C12:0) + ATP → ADP + proton + 1,2-didodecanoyl-sn-glycerol 3-phosphate  (cytosol)
   Genes: OIM_RS10390

100. diacylglycerol kinase (n-C14:0) (DAGK140), EC 2.7.1.107
   1,2-Diacyl-sn-glycerol (ditetradecanoyl, n-C14:0) + ATP → ADP + proton + 1,2-ditetradecanoyl-sn-glycerol 3-phosphate  (cytosol)
   Genes: OIM_RS10390

101. diacylglycerol kinase (n-C14:1) (DAGK141), EC 2.7.1.107
   1,2-Diacyl-sn-glycerol (ditetradec-7-enoyl, n-C14:1) + ATP → ADP + proton + 1,2-ditetradec-7-enoyl-sn-glycerol 3-phosphate  (cytosol)
   Genes: OIM_RS10390

102. diacylglycerol kinase (n-C16:0) (DAGK160), EC 2.7.1.107
   1,2-Diacyl-sn-glycerol (dihexadecanoyl, n-C16:0) + ATP → ADP + proton + 1,2-dihexadecanoyl-sn-glycerol 3-phosphate  (cytosol)
   Genes: OIM_RS10390

103. diacylglycerol kinase (n-C16:1) (DAGK161), EC 2.7.1.107
   1,2-Diacyl-sn-glycerol (dihexadec-9-enoyl, n-C16:1) + ATP → ADP + proton + 1,2-dihexadec-9-enoyl-sn-glycerol 3-phosphate  (cytosol)
   Genes: OIM_RS10390

104. diacylglycerol kinase (n-C18:0) (DAGK180), EC 2.7.1.107
   1,2-Diacyl-sn-glycerol (dioctadecanoyl, n-C18:0) + ATP → ADP + proton + 1,2-dioctadecanoyl-sn-glycerol 3-phosphate  (cytosol)
   Genes: OIM_RS10390

105. diacylglycerol kinase (n-C18:1) (DAGK181), EC 2.7.1.107
   1,2-Diacyl-sn-glycerol (dioctadec-11-enoyl, n-C18:1) + ATP → ADP + proton + 1,2-dioctadec-11-enoyl-sn-glycerol 3-phosphate  (cytosol)
   Genes: OIM_RS10390

106. Glycerophosphodiester Phosphodiesterase (Glycerophosphocholine) (GPDDA1), EC 3.1.4.2, 3.1.4.46
   sn-Glycero-3-phosphocholine + Water → Choline + Glycerol 3-phosphate + proton  (cytosol)
   Genes: OIM_RS09455 or OIM_RS15315

107. Glycerophosphodiester phosphodiesterase (Glycerophosphoethanolamine) (GPDDA2), EC 3.1.4.46
   sn-Glycero-3-phosphoethanolamine + Water → Ethanolamine + Glycerol 3-phosphate + proton  (cytosol)
   Genes: OIM_RS15315 or OIM_RS09455

108. Glycerophosphodiester phosphodiesterase (Glycerophosphoglycerol) (GPDDA4), EC 3.1.4.46
   Glycerophosphoglycerol + Water → Glycerol 3-phosphate + Glycerol + proton  (cytosol)
   Genes: OIM_RS15315 or OIM_RS09455

109. anteisopentadecanoyl-Diacylglycerol kinase (IAPDGK), EC 2.7.1.107
   1,2-Dianteisopentadecanoyl-sn-glycerol + ATP → ADP + proton + 1,2-dianteisopentadecanoyl-sn-glycerol 3-phosphate (12-methyl-tetradecanoyl, anteiso-C15)  (cytosol)
   Genes: OIM_RS10390

110. isohexadecanoyl-Diacylglycerol kinase (IHXDGK), EC 2.7.1.107
   1,2-Diisohexadecanoyl-sn-glycerol + ATP → ADP + proton + 1,2-diisohexadecanoyl-sn-glycerol 3-phosphate (14-methyl-pentadecanoyl, iso-C16)  (cytosol)
   Genes: OIM_RS10390

111. isopentadecanoyl-Diacylglycerol kinase (IPDGK), EC 2.7.1.107
   1,2-Diisopentadecanoyl-sn-glycerol + ATP → ADP + proton + 1,2-diisopentadecanoyl-sn-glycerol 3-phosphate (13-methyl-tetradecanoyl, iso-C15)  (cytosol)
   Genes: OIM_RS10390

112. isotetradecanoyl-Diacylglycerol kinase (ITDGK), EC 2.7.1.107
   1,2-Diisotetradecanoyl-sn-glycerol + ATP → ADP + proton + 1,2-diisotetradecanoyl-sn-glycerol 3-phosphate (12-methyl-tridecanoyl, iso-C14)  (cytosol)
   Genes: OIM_RS10390

Genes: OIM_RS14445, OIM_RS12715, OIM_RS16635, 1138905.3.1335.peg, OIM_RS06125, OIM_RS10615, OIM_RS10390, OIM_RS09225, OIM_RS06475, OIM_RS13655, OIM_RS15725, OIM_RS10540, OIM_RS12555, OIM_RS08210, OIM_RS15875, OIM_RS12560, OIM_RS09455, OIM_RS15315, OIM_RS17095, OIM_RS12540